Path2Models BMID000000141637: Linoleic acid metabolism
Organism: Escherichia coli 'BL21-Gold(DE3)pLysS AG'
1 reaction and 1 gene.
The model assigns no subsystems; reactions are grouped by the KEGG pathway of their KEGG reaction, so a group may be only a fragment of its pathway. Arrows are two-way because the pipeline did not curate directions.

reaction | equation | compartment | EC | gene rule | PMID
Phosphatidylcholine 2-acylhydrolase | linoleate + 1-acylglycerophosphocholine <=> a 1,2-diacyl-sn-glycero-3-phosphocholine + H2O | intracellular | 3.1.1.4 | ECBD_4217 | -